No description (dengxiao01/model_contorl): Reactions with no subsystem
Organism: Staphylococcus aureus subsp. aureus NCTC 8325
149 reactions and 134 genes.

1. mnxr111250, EC 2.5.1.96
   2 (2E,6E)-farnesyl diphosphate ⇌ 2 diphosphate + 15-cis-4,4'-diapophytoene  (generic compartment 1)
   Genes: crtM;SAOUHSC_02879

2. mnxr113436, EC 1.1.1.85
   NADH + CO2 + 4-methyl-2-oxopentanoate ⇌ (2R,3S)-3-isopropylmalate + NAD(+)  (generic compartment 1)
   Genes: leuB;SAOUHSC_02286

3. mnxr113536, EC 4.2.1.33
   (2S)-2-isopropylmalate ⇌ (2R,3S)-3-isopropylmalate  (generic compartment 1)
   Genes: leuC;SAOUHSC_02287 or leuD;SAOUHSC_02288

4. mnxr165427, EC 1.1.1.1, 1.1.1.71
   NADH + an aldehyde ⇌ a primary alcohol + NAD(+)  (generic compartment 1)
   Genes: adh;SAOUHSC_00608

5. mnxr165428, EC 1.1.1.1
   NADH + a ketone ⇌ a secondary alcohol + NAD(+)  (generic compartment 1)
   Genes: adh;SAOUHSC_00608

6. mnxr165784, EC 1.2.1.3, 1.2.1.5
   NADH + a carboxylate ⇌ an aldehyde + NAD(+) + H2O  (generic compartment 1)
   Genes: aldA;SAOUHSC_00132 or SAOUHSC_02363

7. mnxr165835, EC 2.1.1.74
   5-methyluridine(54) in tRNA + (6S)-5,6,7,8-tetrahydrofolate + NAD(+) ⇌ uridine(54) in tRNA + NADH + (6R)-5,10-methylene-5,6,7,8-tetrahydrofolate  (generic compartment 1)
   Genes: trmFO;gid;SAOUHSC_01223

8. mnxr171807, EC 2.1.1.74
   5-methyluridine(54) in tRNA + (6S)-5,6,7,8-tetrahydrofolate + NADP(+) ⇌ uridine(54) in tRNA + (6R)-5,10-methylene-5,6,7,8-tetrahydrofolate + NADPH  (generic compartment 1)
   Genes: trmFO;gid;SAOUHSC_01223

9. mnxr165842, EC 2.1.2.10
   (R)-N(6)-dihydrolipoyl-L-lysyl-[protein] + (6R)-5,10-methylene-5,6,7,8-tetrahydrofolate + NH4(+) ⇌ (R)-N(6)-(S(8)-aminomethyldihydrolipoyl)-L-lysyl-[protein] + (6S)-5,6,7,8-tetrahydrofolate  (generic compartment 1)
   Genes: gcvT;SAOUHSC_01634

10. mnxr166347, EC 2.1.2.9
   N-formyl-L-methionyl-tRNA(fMet) + (6S)-5,6,7,8-tetrahydrofolate ⇌ L-methionyl-tRNA(fMet) + (6S)-10-formyltetrahydrofolate  (generic compartment 1)
   Genes: fmt;SAOUHSC_01183

11. mnxr166257
   a ubiquinone + NADH ⇌ a ubiquinol + NAD(+)  (generic compartment 1)
   Genes: SAOUHSC_00878

12. mnxr166578
   a menaquinone + NADH ⇌ a menaquinol + NAD(+)  (generic compartment 1)
   Genes: SAOUHSC_00878

13. mnxr168371, EC 2.3.1.286
   N(6)-acetyl-L-lysyl-[protein] + NAD(+) + H2O ⇌ L-lysyl-[protein] + nicotinamide + 2''-O-acetyl-ADP-D-ribose  (generic compartment 1)
   Genes: cobB;SAOUHSC_02457

14. mnxr165895, EC 2.3.1.181
   octanoyl-[ACP] + L-lysyl-[protein] ⇌ holo-[ACP] + N(6)-octanoyl-L-lysyl-[protein]  (generic compartment 1)
   Genes: lipM;SAOUHSC_01629

15. mnxr165507, EC 2.7.8.7
   holo-[ACP] + adenosine 3',5'-bisphosphate ⇌ apo-[ACP] + CoA  (generic compartment 1)
   Genes: acpS;dpj;SAOUHSC_02306

16. mnxr168153, EC 2.3.1.274
   a fatty acyl-[ACP] + phosphate ⇌ holo-[ACP] + an acyl phosphate  (generic compartment 1)
   Genes: plsX;SAOUHSC_01197

17. mnxr165696, EC 3.6.1.7
   an acyl phosphate + H2O ⇌ a carboxylate + phosphate  (generic compartment 1)
   Genes: acyP;SAOUHSC_01406

18. mnxr165815, EC 2.8.1.8
   2 oxidized [2Fe-2S]-[ferredoxin] + [[Fe-S] cluster scaffold protein carrying a second [4Fe-4S](2+) cluster] + N(6)-octanoyl-L-lysyl-[protein] + 2 (S)-S-adenosyl-L-methionine ⇌ 2 reduced [2Fe-2S]-[ferredoxin] + (R)-N(6)-dihydrolipoyl-L-lysyl-[protein] + [[Fe-S] cluster scaffold protein] + 2 5'-deoxyadenosine + 2 hydrogen sulfide + 4 Fe(3+) + 2 L-methionine  (generic compartment 1)
   Genes: lipA;SAOUHSC_00861

19. mnxr166072, EC 1.18.1.2, 1.18.1.7
   2 oxidized [2Fe-2S]-[ferredoxin] + NADPH ⇌ 2 reduced [2Fe-2S]-[ferredoxin] + NADP(+)  (generic compartment 1)
   Genes: SAOUHSC_02654

20. mnxr166186, EC 2.8.1.6
   (4R,5S)-dethiobiotin + 2 reduced [2Fe-2S]-[ferredoxin] + [sulfur carrier]-SH + 2 (S)-S-adenosyl-L-methionine ⇌ 2 oxidized [2Fe-2S]-[ferredoxin] + [sulfur carrier]-H + 2 5'-deoxyadenosine + biotin + 2 L-methionine  (generic compartment 1)
   Genes: bioB;SAOUHSC_02714

21. mnxr166331, EC 2.8.1.4
   2 oxidized [2Fe-2S]-[ferredoxin] + [ThiI sulfur-carrier protein]-L-cysteine + a 4-thiouridine in tRNA + diphosphate + AMP ⇌ 2 reduced [2Fe-2S]-[ferredoxin] + [ThiI sulfur-carrier protein]-S-sulfanyl-L-cysteine + a uridine in tRNA + ATP  (generic compartment 1)
   Genes: thiI;SAOUHSC_01824

22. mnxr168241, EC 2.1.1.192
   2 oxidized [2Fe-2S]-[ferredoxin] + 2-methyladenosine(2503) in 23S rRNA + S-adenosyl-L-homocysteine + 5'-deoxyadenosine + L-methionine ⇌ 2 reduced [2Fe-2S]-[ferredoxin] + adenosine(2503) in 23S rRNA + 2 (S)-S-adenosyl-L-methionine  (generic compartment 1)
   Genes: rlmN;SAOUHSC_01185

23. mnxr168323, EC 2.1.1.192
   2 oxidized [2Fe-2S]-[ferredoxin] + 2-methyladenosine(37) in tRNA + S-adenosyl-L-homocysteine + 5'-deoxyadenosine + L-methionine ⇌ 2 reduced [2Fe-2S]-[ferredoxin] + adenosine(37) in tRNA + 2 (S)-S-adenosyl-L-methionine  (generic compartment 1)
   Genes: rlmN;SAOUHSC_01185

24. mnxr166489, EC 2.5.1.75
   adenosine(37) in tRNA + dimethylallyl diphosphate ⇌ N(6)-dimethylallyladenosine(37) in tRNA + diphosphate  (generic compartment 1)
   Genes: miaA;SAOUHSC_01280

25. mnxr167258, EC 2.8.4.3
   N(6)-dimethylallyladenosine(37) in tRNA + [sulfur carrier]-SH + 2 (S)-S-adenosyl-L-methionine + AH2 ⇌ 2-methylsulfanyl-N(6)-dimethylallyladenosine(37) in tRNA + [sulfur carrier]-H + S-adenosyl-L-homocysteine + 5'-deoxyadenosine + A + L-methionine  (generic compartment 1)
   Genes: miaB;SAOUHSC_01269

26. mnxr166032, EC 2.1.1.182
   adenosine(1518)/adenosine(1519) in 16S rRNA + 4 (S)-S-adenosyl-L-methionine ⇌ N(6)-dimethyladenosine(1518)/N(6)-dimethyladenosine(1519) in 16S rRNA + 4 S-adenosyl-L-homocysteine  (generic compartment 1)
   Genes: rsmA;ksgA;SAOUHSC_00464

27. mnxr167225, EC 2.1.1.228
   guanosine(37) in tRNA + (S)-S-adenosyl-L-methionine ⇌ N(1)-methylguanosine(37) in tRNA + S-adenosyl-L-homocysteine  (generic compartment 1)
   Genes: trmD;SAOUHSC_01210

28. mnxr168206, EC 2.1.1.33
   N(7)-methylguanosine(46) in tRNA + S-adenosyl-L-homocysteine ⇌ guanosine(46) in tRNA + (S)-S-adenosyl-L-methionine  (generic compartment 1)
   Genes: trmB;SAOUHSC_01865

29. mnxr166007, EC 1.97.1.4
   reduced + glycyl-[formate C-acetyltransferase] + (S)-S-adenosyl-L-methionine ⇌ glycin-2-yl radical-[formate C-acetyltransferase] + semiquinone + 5'-deoxyadenosine + L-methionine  (generic compartment 1)
   Genes: pflA;SAOUHSC_00188

30. mnxr169382, EC 4.1.99.22
   (8S)-3',8-cyclo-7,8-dihydroguanosine 5'-triphosphate + 5'-deoxyadenosine + A + L-methionine ⇌ (S)-S-adenosyl-L-methionine + GTP + AH2  (generic compartment 1)
   Genes: moaA;SAOUHSC_02536

31. mnxr166753, EC 2.4.99.17
   7-aminomethyl-7-carbaguanosine(34) in tRNA + (S)-S-adenosyl-L-methionine ⇌ epoxyqueuosine(34) in tRNA + adenine + L-methionine  (generic compartment 1)
   Genes: queA;SAOUHSC_01749

32. mnxr166754, EC 1.17.99.6
   queuosine(34) in tRNA + A + H2O ⇌ epoxyqueuosine(34) in tRNA + AH2  (generic compartment 1)
   Genes: queG;SAOUHSC_01989

33. mnxr167254, EC 1.14.99.48
   delta-staphylobilin + 5 A + Fe(2+) + formaldehyde + 4 H2O ⇌ 5 AH2 + heme b + 4 O2  (generic compartment 1)
   Genes: isdG;SAOUHSC_01089 or isdI;SAOUHSC_00130

34. mnxr167294, EC 1.14.99.48
   beta-staphylobilin + 5 A + Fe(2+) + formaldehyde + 4 H2O ⇌ 5 AH2 + heme b + 4 O2  (generic compartment 1)
   Genes: isdG;SAOUHSC_01089 or isdI;SAOUHSC_00130

35. mnxr168324
   S-sulfanyl-L-cysteinyl-[cysteine desulfurase] + [sulfur-carrier protein ThiS]-C-terminal Gly-Gly-AMP + AH2 ⇌ L-cysteinyl-[cysteine desulfurase] + [sulfur-carrier protein ThiS]-C-terminal Gly-NH-CH2-C(O)SH + A + AMP  (generic compartment 1)
   Genes: thiI;SAOUHSC_01824

36. mnxr168982, EC 2.8.1.13
   L-cysteinyl-[protein] + 2-thiouridine(34) in tRNA + diphosphate + A + AMP ⇌ S-sulfanyl-L-cysteinyl-[protein] + uridine(34) in tRNA + AH2 + ATP  (generic compartment 1)
   Genes: mnmA;SAOUHSC_01725/SAOUHSC_01726

37. mnxr189408, EC 1.1.99.1
   AH2 + betaine aldehyde ⇌ A + choline  (generic compartment 1)
   Genes: betA;SAOUHSC_02932

38. mnxr190378
   2 AH2 + all-trans-4,4'-diaponeurosporene + 2 O2 ⇌ 2 A + 4,4'-diaponeurosporenal + 3 H2O  (generic compartment 1)
   Genes: crtP;crtNb;SAOUHSC_02881

39. mnxr114816, EC 1.3.98.5
   2 CO2 + heme b + 4 H2O ⇌ 2 H(+) + Fe-coproporphyrin III + 2 H2O2  (generic compartment 1)
   Genes: chdC;hemQ;SAOUHSC_00573

40. mnxr166062, EC 1.8.4.11, 1.8.4.13
   [thioredoxin]-dithiol + L-methionine (S)-S-oxide ⇌ [thioredoxin]-disulfide + L-methionine + H2O  (generic compartment 1)
   Genes: msrA1;msrA;SAOUHSC_01360 or msrA2;msrA;SAOUHSC_01432

41. mnxr165651, EC 1.8.4.11
   [thioredoxin]-dithiol + L-methionyl-(S)-S-oxide-[protein] ⇌ [thioredoxin]-disulfide + L-methionyl-[protein] + H2O  (generic compartment 1)
   Genes: msrA1;msrA;SAOUHSC_01360 or msrA2;msrA;SAOUHSC_01432

42. mnxr166328, EC 1.8.4.12
   [thioredoxin]-dithiol + L-methionyl-(R)-S-oxide-[protein] ⇌ [thioredoxin]-disulfide + L-methionyl-[protein] + H2O  (generic compartment 1)
   Genes: msrB;pilB;SAOUHSC_01431

43. mnxr168415, EC 1.20.4.4
   [thioredoxin]-dithiol + arsenate ⇌ [thioredoxin]-disulfide + arsenite + H2O  (generic compartment 1)
   Genes: arsC;SAOUHSC_01894

44. mnxr168217, EC 2.1.1.177
   pseudouridine(1915) in 23S rRNA + (S)-S-adenosyl-L-methionine ⇌ N(3)-methylpseudouridine(1915) in 23S rRNA + S-adenosyl-L-homocysteine  (generic compartment 1)
   Genes: rlmH;SAOUHSC_00027

45. mnxr168236, EC 2.1.1.297
   L-glutaminyl-[peptide chain release factor] + (S)-S-adenosyl-L-methionine ⇌ N(5)-methyl-L-glutaminyl-[peptide chain release factor] + S-adenosyl-L-homocysteine  (generic compartment 1)
   Genes: prmC;SAOUHSC_02358

46. mnxr168244, EC 2.1.1.199
   cytidine(1402) in 16S rRNA + (S)-S-adenosyl-L-methionine ⇌ N(4)-methylcytidine(1402) in 16S rRNA + S-adenosyl-L-homocysteine  (generic compartment 1)
   Genes: rsmH;mraW;SAOUHSC_01143

47. mnxr170231
   N(6),N(6),N(6)-trimethyl-L-lysyl-[protein] + 3 S-adenosyl-L-homocysteine ⇌ L-lysyl-[protein] + 3 (S)-S-adenosyl-L-methionine  (generic compartment 1)
   Genes: prmA;SAOUHSC_01681

48. mnxr169380, EC 3.5.1.124
   N(6)-(1-hydroxy-2-oxopropyl)-L-lysyl-[protein] + H2O ⇌ L-lysyl-[protein] + lactate  (generic compartment 1)
   Genes: hchA;SAOUHSC_00533

49. mnxr170874, EC 3.5.1.124
   N(6)-(1-hydroxy-2-oxoethyl)-L-lysyl-[protein] + H2O ⇌ L-lysyl-[protein] + glycolate  (generic compartment 1)
   Genes: hchA;SAOUHSC_00533

50. mnxr170873, EC 3.5.1.124
   L-arginyl-[protein] + glycolate ⇌ N(omega)-(1-hydroxy-2-oxoethyl)-L-arginyl-[protein] + H2O  (generic compartment 1)
   Genes: hchA;SAOUHSC_00533

51. mnxr170875, EC 3.5.1.124
   L-cysteinyl-[protein] + glycolate ⇌ S-(1-hydroxy-2-oxoethyl)-L-cysteinyl-[protein] + H2O  (generic compartment 1)
   Genes: hchA;SAOUHSC_00533

52. mnxr170888
   H(+) + glycolate + dGTP ⇌ N(2)-(1-hydroxy-2-oxoethyl)-dGTP + H2O  (generic compartment 1)
   Genes: hchA;SAOUHSC_00533

53. mnxr170889
   GTP + H(+) + glycolate ⇌ N(2)-(1-hydroxy-2-oxoethyl)-GTP + H2O  (generic compartment 1)
   Genes: hchA;SAOUHSC_00533

54. mnxr170892
   GDP + H(+) + glycolate ⇌ N(2)-(1-hydroxy-2-oxoethyl)-GDP + H2O  (generic compartment 1)
   Genes: hchA;SAOUHSC_00533

55. mnxr170899
   a guanosine in RNA + glycolate ⇌ an N(2)-(1-hydroxy-2-oxoethyl)-guanosine in RNA + H2O  (generic compartment 1)
   Genes: hchA;SAOUHSC_00533

56. mnxr170900
   a 2'-deoxyguanosine in DNA + glycolate ⇌ an N(2)-(1-hydroxy-2-oxoethyl)-2'-deoxyguanosine in DNA + H2O  (generic compartment 1)
   Genes: hchA;SAOUHSC_00533

57. mnxr170902
   GMP + H(+) + glycolate ⇌ N(2)-(1-hydroxy-2-oxoethyl)-GMP + H2O  (generic compartment 1)
   Genes: hchA;SAOUHSC_00533

58. mnxr169379, EC 3.5.1.124
   L-arginyl-[protein] + lactate ⇌ N(omega)-(1-hydroxy-2-oxopropyl)-L-arginyl-[protein] + H2O  (generic compartment 1)
   Genes: hchA;SAOUHSC_00533

59. mnxr169381, EC 3.5.1.124
   L-cysteinyl-[protein] + lactate ⇌ S-(1-hydroxy-2-oxopropyl)-L-cysteinyl-[protein] + H2O  (generic compartment 1)
   Genes: hchA;SAOUHSC_00533

60. mnxr170887
   H(+) + dGTP + lactate ⇌ N(2)-(1-hydroxy-2-oxopropyl)-dGTP + H2O  (generic compartment 1)
   Genes: hchA;SAOUHSC_00533

61. mnxr170890
   GTP + H(+) + lactate ⇌ N(2)-(1-hydroxy-2-oxopropyl)-GTP + H2O  (generic compartment 1)
   Genes: hchA;SAOUHSC_00533

62. mnxr170891
   GDP + H(+) + lactate ⇌ N(2)-(1-hydroxy-2-oxopropyl)-GDP + H2O  (generic compartment 1)
   Genes: hchA;SAOUHSC_00533

63. mnxr170893
   GMP + H(+) + lactate ⇌ N(2)-(1-hydroxy-2-oxopropyl)-GMP + H2O  (generic compartment 1)
   Genes: hchA;SAOUHSC_00533

64. mnxr170898
   a guanosine in RNA + lactate ⇌ an N(2)-(1-hydroxy-2-oxopropyl)-guanosine in RNA + H2O  (generic compartment 1)
   Genes: hchA;SAOUHSC_00533

65. mnxr170901
   a 2'-deoxyguanosine in DNA + lactate ⇌ an N(2)-(1-hydroxy-2-oxopropyl)-2'-deoxyguanosine in DNA + H2O  (generic compartment 1)
   Genes: hchA;SAOUHSC_00533

66. mnxr167256, EC 2.3.1.234
   adenosine(37) in tRNA + L-threonylcarbamoyladenylate ⇌ N(6)-L-threonylcarbamoyladenosine(37) in tRNA + AMP  (generic compartment 1)
   Genes: tsaD;gcp;SAOUHSC_02277

67. mnxr165528, EC 1.2.1.70
   tRNA(Glu) + (S)-4-amino-5-oxopentanoate + NADP(+) ⇌ L-Glutamyl-tRNA(Glu) + NADPH  (generic compartment 1)
   Genes: hemA;SAOUHSC_01776

68. mnxr166281, EC 6.1.1.17
   tRNA(Glu) + ATP + L-glutamate ⇌ diphosphate + AMP + L-Glutamyl-tRNA(Glu)  (generic compartment 1)
   Genes: gltX;SAOUHSC_00509

69. mnxr166219, EC 1.3.1.10, 1.3.1.104, 1.3.1.39
   a (2E)-enoyl-[ACP] + NADPH ⇌ a 2,3-saturated acyl-[ACP] + NADP(+)  (generic compartment 1)
   Genes: fabI;SAOUHSC_00947

70. mnxr192204, EC 1.8.1.14, 1.8.4.2
   CoA-disulfide + H(+) + NADPH ⇌ NADP(+) + 2 CoA  (generic compartment 1)
   Genes: cdr;SAOUHSC_00908

71. mnxr168816, EC 1.6.5.11, 1.6.5.2, 1.6.5.9
   NADH + a quinone ⇌ a quinol + NAD(+)  (generic compartment 1)
   Genes: SAOUHSC_00878

72. mnxr165992, EC 1.1.5.3
   a quinol + dihydroxyacetone phosphate ⇌ sn-glycerol 3-phosphate + a quinone  (generic compartment 1)
   Genes: glpD;SAOUHSC_01278

73. mnxr170486
   2 a quinol + O2 ⇌ 2 a quinone + 2 H2O  (generic compartment 1)
   Genes: qoxB;SAOUHSC_01001 or qoxA;SAOUHSC_01002 or qoxC;SAOUHSC_01000 or qoxD;SAOUHSC_00999

74. mnxr194530
   NADH + 2 a quinone ⇌ 2 a 1,4-benzosemiquinone + NAD(+)  (generic compartment 1)
   Genes: azoR;SAOUHSC_00173

75. mnxr171842, EC 1.11.1.26
   NADH + a hydroperoxide ⇌ a ribonucleoside + NAD(+) + H2O  (generic compartment 1)
   Genes: ahpC;SAOUHSC_00365

76. mnxr166361, EC 3.2.1.85
   alpha-D-galactose 6-phosphate + a ribonucleoside ⇌ a 6-phospho-beta-D-galactoside + H2O  (generic compartment 1)
   Genes: lacG;SAOUHSC_02449

77. mnxr192328, EC 1.7.1.17, 1.7.1.6
   2 NADH + 2-(4-dimethylaminophenyl)diazenylbenzoate + 2 H(+) ⇌ anthranilate + N,N-dimethyl-1,4-phenylenediamine + 2 NAD(+)  (generic compartment 1)
   Genes: azoR;SAOUHSC_00173

78. mnxr165396, EC 6.1.1.1
   tRNA(Tyr) + ATP + L-tyrosine ⇌ diphosphate + AMP + L-Tyrosyl-tRNA(Tyr)  (generic compartment 1)
   Genes: tyrS;SAOUHSC_01839

79. mnxr165398, EC 2.7.1.107
   a 1,2-diacyl-sn-glycero-3-phosphate + ADP ⇌ a 1,2-diacyl-sn-glycerol + ATP  (generic compartment 1)
   Genes: dagK;SAOUHSC_02114

80. mnxr165413, EC 3.1.4.3
   a 1,2-diacyl-sn-glycero-3-phosphocholine + H2O ⇌ a 1,2-diacyl-sn-glycerol + phosphocholine  (generic compartment 1)
   Genes: hlb;SAOUHSC_02163/SAOUHSC_02240

81. mnxr165849, EC 4.6.1.13
   a 1,2-diacyl-sn-glycero-3-phospho-(1D-myo-inositol) ⇌ a 1,2-diacyl-sn-glycerol + 1D-myo-inositol 1,2-cyclic phosphate  (generic compartment 1)
   Genes: plc;SAOUHSC_00051

82. mnxr165866, EC 2.4.1.336
   UDP + a 1,2-diacyl-3-O-(beta-D-glucopyranosyl)-sn-glycerol ⇌ UDP-alpha-D-glucose + a 1,2-diacyl-sn-glycerol  (generic compartment 1)
   Genes: ugtP;ypfP;SAOUHSC_00953

83. mnxr165421, EC 2.3.2.3
   L-lysyl-tRNA(Lys) + 1,2-diacyl-sn-glycero-3-phospho-(1'-sn-glycerol) ⇌ tRNA(Lys) + 1,2-diacyl-sn-glycero-3-phospho-1'-(3'-O-L-lysyl)-sn-glycerol  (generic compartment 1)
   Genes: mprF;SAOUHSC_01359

84. mnxr166108, EC 6.1.1.6
   L-lysyl-tRNA(Lys) + diphosphate + AMP ⇌ tRNA(Lys) + L-lysine + ATP  (generic compartment 1)
   Genes: lysS;SAOUHSC_00493

85. mnxr165423, EC 3.1.3.48
   L-tyrosyl-[protein] + phosphate ⇌ O-phospho-L-tyrosyl-[protein] + H2O  (generic compartment 1)
   Genes: ptpA;SAOUHSC_02095 or ptpB;SAOUHSC_02356

86. mnxr165425, EC 6.1.1.9
   tRNA(Val) + L-valine + ATP ⇌ diphosphate + AMP + L-Valyl-tRNA(Val)  (generic compartment 1)
   Genes: valS;SAOUHSC_01767

87. mnxr165442, EC 6.1.1.5
   tRNA(Ile) + ATP + L-isoleucine ⇌ diphosphate + AMP + L-Isoleucyl-tRNA(Ile)  (generic compartment 1)
   Genes: ileS;SAOUHSC_01159

88. mnxr165450, EC 6.1.1.22
   tRNA(Asn) + L-asparagine + ATP ⇌ diphosphate + AMP + L-Asparaginyl-tRNA(Asn)  (generic compartment 1)
   Genes: asnS;SAOUHSC_01471

89. mnxr165672, EC 6.3.5.6
   L-aspartyl-tRNA(Asn) + L-glutamine + ATP + H2O ⇌ ADP + L-glutamate + L-Asparaginyl-tRNA(Asn) + phosphate  (generic compartment 1)
   Genes: gatB;SAOUHSC_02116 or gatC;SAOUHSC_02118

90. mnxr165884, EC 6.3.5.7
   L-glutamyl-tRNA(Gln) + L-glutamine + ATP + H2O ⇌ ADP + L-glutamate + L-Glutaminyl-tRNA(Gln) + phosphate  (generic compartment 1)
   Genes: gatA;SAOUHSC_02117 or gatB;SAOUHSC_02116 or gatC;SAOUHSC_02118

91. mnxr165482, EC 6.1.1.4
   tRNA(Leu) + L-leucine + ATP ⇌ diphosphate + AMP + L-Leucyl-tRNA(Leu)  (generic compartment 1)
   Genes: leuS;SAOUHSC_01875

92. mnxr165490, EC 5.3.1.9
   aldehydo-D-glucose 6-phosphate ⇌ keto-D-fructose 6-phosphate  (generic compartment 1)
   Genes: pgi;SAOUHSC_00900

93. mnxr165500, EC 1.16.3.2
   4 iron(III) oxide-hydroxide + 12 H(+) ⇌ 4 Fe(2+) + O2 + 6 H2O  (generic compartment 1)
   Genes: ftnA;SAOUHSC_02108

94. mnxr165506, EC 3.1.1.3, 3.1.1.34, 3.1.1.79
   a fatty acid + a diacylglycerol ⇌ a triacylglycerol + H2O  (generic compartment 1)
   Genes: lipA;SAOUHSC_03006 or lip2;geh;SAOUHSC_00300

95. mnxr165509, EC 2.3.1.180
   3-oxobutanoyl-[ACP] + CO2 + CoA ⇌ acetyl-CoA + carboxyacetyl-[acyl-carrier protein]  (generic compartment 1)
   Genes: fabH;SAOUHSC_00920

96. mnxr170349, EC 2.1.3.15
   N(6)-biotinyl-L-lysyl-[protein] + malonyl-CoA ⇌ N(6)-carboxybiotinyl-L-lysyl-[protein] + acetyl-CoA  (generic compartment 1)
   Genes: accA;SAOUHSC_01808 or accD;SAOUHSC_01809

97. mnxr165515, EC 1.2.4.2
   [dihydrolipoyllysine-residue succinyltransferase]-(R)-N(6)-lipoyl-L-lysine + 2-oxoglutarate ⇌ [dihydrolipoyllysine-residue succinyltransferase]-(R)-N(6)-(S(8)-succinyldihydrolipoyl)-L-lysine + CO2  (generic compartment 1)
   Genes: odhA;SAOUHSC_01418

98. mnxr165522, EC 6.1.1.11
   tRNA(Ser) + ATP + L-serine ⇌ L-seryl-tRNA(Ser) + diphosphate + AMP  (generic compartment 1)
   Genes: serS;SAOUHSC_00009

99. mnxr165577, EC 5.3.1.26
   keto-D-tagatose 6-phosphate ⇌ aldehydo-D-galactose 6-phosphate  (generic compartment 1)
   Genes: lacA;SAOUHSC_02455 or lacB;SAOUHSC_02454

100. mnxr165582, EC 4.2.1.59
   a (2E)-enoyl-[ACP] + H2O ⇌ a (3R)-hydroxyacyl-[ACP]  (generic compartment 1)
   Genes: fabZ;SAOUHSC_02336

101. mnxr165638, EC 3.1.1.96
   tRNA + a D-alpha-amino acid ⇌ a D-aminoacyl-tRNA + H2O  (generic compartment 1)
   Genes: dtd;SAOUHSC_01741

102. mnxr165659, EC 6.1.1.15
   tRNA(Pro) + L-proline + ATP ⇌ diphosphate + AMP + L-Prolyl-tRNA(Pro)  (generic compartment 1)
   Genes: proS;SAOUHSC_01240

103. mnxr165714, EC 2.3.1.61
   (R)-N(6)-dihydrolipoyl-L-lysyl-[2-oxoglutarate dehydrogenase complex component E2] + succinyl-CoA ⇌ (R)-N(6)-(S(8)-succinyldihydrolipoyl)-L-lysyl-[2-oxoglutarate dehydrogenase complex component E2] + CoA  (generic compartment 1)
   Genes: odhB;sucB;SAOUHSC_01416

104. mnxr165870, EC 6.1.1.21
   tRNA(His) + L-histidine + ATP ⇌ diphosphate + AMP + L-Histidyl-tRNA(His)  (generic compartment 1)
   Genes: hisS;SAOUHSC_01738

105. mnxr165903, EC 6.1.1.16
   tRNA(Cys) + ATP + L-cysteine ⇌ diphosphate + AMP + L-Cysteinyl-tRNA(Cys)  (generic compartment 1)
   Genes: cysS;SAOUHSC_00511

106. mnxr165918, EC 2.7.11.1, 2.7.11.11, 2.7.11.12, 2.7.11.13, 2.7.11.17, 2.7.11.21, 2.7.11.22, 2.7.11.24, 2.7.11.25, 2.7.12.1, 2.7.12.2
   O-phospho-L-seryl-[protein] + ADP ⇌ L-seryl-[protein] + ATP  (generic compartment 1)
   Genes: rsbW;SAOUHSC_02299

107. mnxr165929, EC 2.7.4.6
   ATP + a ribonucleoside 5'-diphosphate ⇌ ADP + a ribonucleoside 5'-triphosphate  (generic compartment 1)
   Genes: ndk;SAOUHSC_01485

108. mnxr166137, EC 2.7.7.48, 2.7.7.6
   RNA(n) + a ribonucleoside 5'-triphosphate ⇌ RNA(n+1) + diphosphate  (generic compartment 1)
   Genes: rpoA;SAOUHSC_02485 or rpoB;SAOUHSC_00524 or rpoC;SAOUHSC_00525 or rpoY;SAOUHSC_01036 or rpoZ;SAOUHSC_01177

109. mnxr166188, EC 2.7.7.8
   RNA(n) + a ribonucleoside 5'-diphosphate ⇌ RNA(n+1) + phosphate  (generic compartment 1)
   Genes: pnp;pnpA;SAOUHSC_01251

110. mnxr166021, EC 6.1.1.20
   tRNA(Phe) + ATP + L-phenylalanine ⇌ diphosphate + AMP + L-Phenylalanyl-tRNA(Phe)  (generic compartment 1)
   Genes: pheS;SAOUHSC_01092

111. mnxr166034, EC 6.1.1.12
   tRNA(Asp) + L-aspartate + ATP ⇌ diphosphate + AMP + L-Aspartyl-tRNA(Asp)  (generic compartment 1)
   Genes: aspS;SAOUHSC_01737

112. mnxr166080, EC 2.3.1.204
   L-lysyl-[lipoyl-carrier protein] + N(6)-octanoyl-L-lysyl-[glycine-cleavage complex H protein] ⇌ L-lysyl-[glycine-cleavage complex H protein] + N(6)-octanoyl-L-lysyl-[lipoyl-carrier protein]  (generic compartment 1)
   Genes: lipL;SAOUHSC_00575

113. mnxr166084, EC 6.1.1.19
   tRNA(Arg) + ATP + L-arginine ⇌ diphosphate + AMP + L-Arginyl-tRNA(Arg)  (generic compartment 1)
   Genes: argS;SAOUHSC_00611

114. mnxr166205, EC 5.4.99.12
   uridine(38/39/40) in tRNA ⇌ pseudouridine(38/39/40) in tRNA  (generic compartment 1)
   Genes: truA;SAOUHSC_02480

115. mnxr166264, EC 4.1.3.3
   N-acetylneuraminate ⇌ pyruvate + N-acetyl-D-mannosamine  (generic compartment 1)
   Genes: nanA;SAOUHSC_00295

116. mnxr166295, EC 2.4.1.129
   [GlcNAc-(1->4)-Mur2Ac(oyl-L-Ala-gamma-D-Glu-L-Lys-D-Ala-D-Ala)](n)-di-trans,octa-cis-undecaprenyl diphosphate + beta-D-GlcNAc-(1->4)-Mur2Ac(oyl-L-Ala-gamma-D-Glu-L-Lys-D-Ala-D-Ala)-di-trans,octa-cis-undecaprenyl diphosphate ⇌ [GlcNAc-(1->4)-Mur2Ac(oyl-L-Ala-gamma-D-Glu-L-Lys-D-Ala-D-Ala)](n+1)-di-trans-octa-cis-undecaprenyl diphosphate + di-trans,octa-cis-undecaprenyl diphosphate  (generic compartment 1)
   Genes: mgt;SAOUHSC_02012

117. mnxr166309, EC 5.1.3.9
   an N-acyl-D-mannosamine 6-phosphate ⇌ an N-acyl-D-glucosamine 6-phosphate  (generic compartment 1)
   Genes: nanE;SAOUHSC_00298

118. mnxr166324, EC 2.4.2.29
   guanosine(34) in tRNA + 7-aminomethyl-7-carbaguanine ⇌ 7-aminomethyl-7-carbaguanosine(34) in tRNA + guanine  (generic compartment 1)
   Genes: tgt;SAOUHSC_01748

119. mnxr166363, EC 6.1.1.3
   tRNA(Thr) + L-threonine + ATP ⇌ diphosphate + AMP + L-Threonyl-tRNA(Thr)  (generic compartment 1)
   Genes: thrS;SAOUHSC_01788

120. mnxr166461, EC 2.5.1.78
   6,7-dimethyl-8-(1-D-ribityl)lumazine + H(+) + phosphate + 2 H2O ⇌ (2S)-2-hydroxy-3-oxobutyl phosphate + 5-amino-6-(D-ribitylamino)uracil  (generic compartment 1)
   Genes: ribH;SAOUHSC_01886

121. mnxr166659, EC 2.3.2.18
   2 tRNA(Gly) + MurNAc-L-Ala-D-isoglutaminyl-L-Lys-(N(6)-penta-Gly)-D-Ala-D-Ala-diphospho-di-trans,octa-cis-undecaprenyl-GlcNAc ⇌ MurNAc-L-Ala-D-isoglutaminyl-L-Lys-(N(6)-tri-Gly)-D-Ala-D-Ala-diphospho-di-trans,octa-cis-undecaprenyl-GlcNAc + 2 Glycyl-tRNA(Gly)  (generic compartment 1)
   Genes: femB;SAOUHSC_01374

122. mnxr166658, EC 2.3.2.17
   2 tRNA(Gly) + MurNAc-L-Ala-D-isoglutaminyl-L-Lys-(N(6)-tri-Gly)-D-Ala-D-Ala-diphospho-di-trans,octa-cis-undecaprenyl-GlcNAc ⇌ beta-D-GlcNAc-(1->4)-Mur2Ac(oyl-L-Ala-D-isoglutaminyl-L-Lys-(N(6)-Gly)-D-Ala-D-Ala)-di-trans,octa-cis-undecaprenyl diphosphate + 2 Glycyl-tRNA(Gly)  (generic compartment 1)
   Genes: femA;SAOUHSC_01373

123. mnxr166657, EC 2.3.2.16
   tRNA(Gly) + beta-D-GlcNAc-(1->4)-Mur2Ac(oyl-L-Ala-D-isoglutaminyl-L-Lys-(N(6)-Gly)-D-Ala-D-Ala)-di-trans,octa-cis-undecaprenyl diphosphate ⇌ beta-D-GlcNAc-(1->4)-Mur2Ac(oyl-L-Ala-D-isoglutaminyl-L-Lys-D-Ala-D-Ala)-di-trans,octa-cis-undecaprenyl diphosphate + Glycyl-tRNA(Gly)  (generic compartment 1)
   Genes: femX;fmhB;SAOUHSC_02527

124. mnxr165773, EC 6.1.1.14
   tRNA(Gly) + glycine + ATP ⇌ diphosphate + AMP + Glycyl-tRNA(Gly)  (generic compartment 1)
   Genes: glyQS;SAOUHSC_01666

125. mnxr166881, EC 2.5.1.n9
   diphosphate + 3-heptaprenyl-sn-glycero-1-phosphate ⇌ sn-glycerol 1-phosphate + all-trans-heptaprenyl diphosphate  (generic compartment 1)
   Genes: pcrB;SAOUHSC_02124

126. mnxr170772, EC 2.5.1.145
   L-cysteinyl-[prolipoprotein] + 1,2-diacyl-sn-glycero-3-phospho-(1'-sn-glycerol) ⇌ S-1,2-diacyl-sn-glyceryl-L-cysteinyl-[prolipoprotein] + sn-glycerol 1-phosphate  (generic compartment 1)
   Genes: lgt;SAOUHSC_00782

127. mnxr168179, EC 5.4.99.25
   uridine(55) in tRNA ⇌ pseudouridine(55) in tRNA  (generic compartment 1)
   Genes: truB;SAOUHSC_01248

128. mnxr168189, EC 6.1.1.11
   tRNA(Sec) + ATP + L-serine ⇌ L-seryl-tRNA(Sec) + diphosphate + AMP  (generic compartment 1)
   Genes: serS;SAOUHSC_00009

129. mnxr168335, EC 2.7.14.1
   L-arginyl-[protein] + ATP ⇌ N(omega)-phospho-L-arginyl-[protein] + ADP  (generic compartment 1)
   Genes: mcsB;SAOUHSC_00504

130. mnxr168384, EC 2.7.11.32
   N(tele)-phospho-L-histidyl/L-threonyl-[pyruvate, phosphate dikinase] + ADP ⇌ N(tele)-phospho-L-histidyl/O-phospho-L-threonyl-[pyruvate, phosphate dikinase] + AMP  (generic compartment 1)
   Genes: SAOUHSC_01664

131. mnxr168385, EC 2.7.4.27
   N(tele)-phospho-L-histidyl/L-threonyl-[pyruvate, phosphate dikinase] + diphosphate ⇌ N(tele)-phospho-L-histidyl/O-phospho-L-threonyl-[pyruvate, phosphate dikinase] + phosphate  (generic compartment 1)
   Genes: SAOUHSC_01664

132. mnxr168549, EC 2.7.4.6
   ATP + a 2'-deoxyribonucleoside 5'-diphosphate ⇌ ADP + a 2'-deoxyribonucleoside 5'-triphosphate  (generic compartment 1)
   Genes: ndk;SAOUHSC_01485

133. mnxr166212, EC 2.7.7.31, 2.7.7.49, 2.7.7.7
   DNA(n) + a 2'-deoxyribonucleoside 5'-triphosphate ⇌ DNA(n+1) + diphosphate  (generic compartment 1)
   Genes: dnaE;SAOUHSC_01811 or polC;SAOUHSC_01241

134. mnxr168911
   [HPr protein]-L-serine + ATP ⇌ [HPr protein]-O-phospho-L-serine + ADP  (generic compartment 1)
   Genes: hprK;SAOUHSC_00781

135. mnxr168912
   [HPr protein]-L-serine + diphosphate ⇌ [HPr protein]-O-phospho-L-serine + phosphate  (generic compartment 1)
   Genes: hprK;SAOUHSC_00781

136. mnxr168913, EC 2.7.11.1, 2.7.11.11, 2.7.11.12, 2.7.11.13, 2.7.11.17, 2.7.11.21, 2.7.11.22, 2.7.11.24, 2.7.11.25, 2.7.12.1, 2.7.12.2
   L-threonyl-[protein] + ATP ⇌ O-phospho-L-threonyl-[protein] + ADP  (generic compartment 1)
   Genes: rsbW;SAOUHSC_02299

137. mnxr169213, EC 2.7.1.172
   N(6)-D-ribulosyl-L-lysyl-[protein] + ATP ⇌ N(6)-(3-O-phospho-D-ribulosyl)-L-lysyl-[protein] + ADP  (generic compartment 1)
   Genes: SAOUHSC_02908

138. mnxr169574, EC 2.7.8.45
   CMP + 4-O-[di(2R)-glycerylphospho]-N-acetyl-beta-D-mannosaminyl-(1->4)-N-acetyl-alpha-D-glucosaminyl di-trans,octa-cis-undecaprenyl diphosphate + H(+) ⇌ 4-O-[(2R)-glycerylphospho]-N-acetyl-beta-D-mannosaminyl-(1->4)-N-acetyl-alpha-D-glucosaminyl di-trans,octa-cis-undecaprenyl diphosphate + CDP-glycerol  (generic compartment 1)
   Genes: tarF;SAOUHSC_00223

139. mnxr166926, EC 2.7.8.44
   CMP + 4-O-[(2R)-glycerylphospho]-N-acetyl-beta-D-mannosaminyl-(1->4)-N-acetyl-alpha-D-glucosaminyl di-trans,octa-cis-undecaprenyl diphosphate + H(+) ⇌ N-acetyl-beta-D-mannosaminyl-(1->4)-N-acetyl-alpha-D-glucosaminyl di-trans,octa-cis-undecaprenyl diphosphate + CDP-glycerol  (generic compartment 1)
   Genes: tarB;SAOUHSC_00643

140. mnxr170128, EC 3.1.1.96
   glycyl-tRNA(Ala) + H2O ⇌ tRNA(Ala) + glycine  (generic compartment 1)
   Genes: dtd;SAOUHSC_01741

141. mnxr165537, EC 6.1.1.7
   tRNA(Ala) + L-alanine + ATP ⇌ diphosphate + AMP + L-Alanyl-tRNA(Ala)  (generic compartment 1)
   Genes: alaS;SAOUHSC_01722

142. mnxr166338, EC 1.4.4.2
   N(6)-lipoyl-L-lysyl-[glycine-cleavage complex H protein] + glycine ⇌ (R)-N(6)-(S(8)-aminomethyldihydrolipoyl)-L-lysyl-[glycine-cleavage complex H protein] + CO2  (generic compartment 1)
   Genes: gcvPA;SAOUHSC_01633 or gcvPB;SAOUHSC_01632

143. mnxr170284, EC 3.1.1.29
   tRNA + an N-acyl-L-amino acid ⇌ N-acyl-L-alpha-aminoacyl-tRNA + H2O  (generic compartment 1)
   Genes: pth;SAOUHSC_00475

144. mnxr170432, EC 6.2.1.54
   holo-[D-alanyl-carrier protein] + D-alanine + ATP ⇌ D-alanyl-[D-alanyl-carrier protein] + diphosphate + AMP  (generic compartment 1)
   Genes: dltA;SAOUHSC_00869

145. mnxr171052
   cytidine(34) in elongator tRNA(Met) + acetate + ATP ⇌ N(4)-acetylcytidine(34) in elongator tRNA(Met) + diphosphate + AMP  (generic compartment 1)
   Genes: tmcAL;SAOUHSC_01076

146. mnxr171645, EC 2.7.1.172
   N(6)-(D-erythrulosyl)-L-lysyl-[protein] + ATP ⇌ N(6)-(3-O-phospho-D-erythrulosyl)-L-lysyl-[protein] + ADP  (generic compartment 1)
   Genes: SAOUHSC_02908

147. mnxr171646
   H(+) + ADP + N(6)-(3-O-phospho-D-ribulosyl)-L-lysine ⇌ ATP + N(6)-(D-ribulosyl)-L-lysine  (generic compartment 1)
   Genes: SAOUHSC_02908

148. mnxr171648
   H(+) + ADP + N(6)-(3-O-phospho-D-erythrulosyl)-L-lysine ⇌ ATP + N(6)-(D-erythrulosyl)-L-lysine  (generic compartment 1)
   Genes: SAOUHSC_02908

149. reac80699395
   [protein]-peptidylproline (omega=0) ⇌ [protein]-peptidylproline (omega=180)  (generic compartment 1)
   Genes: SAOUHSC_00891 or prsA;SAOUHSC_01972 or tig;SAOUHSC_01779